C_beijerinckii_791 (DriesClose/Validation-PaRMMoSaHN): gamma-hexachlorocyclohexane degradation
Organism: an organism or community that the file does not name
3 reactions and 4 genes.

1. 3-oxoadipate:NAD+ oxidoreductase (rxn02141_c0), EC 1.3.1.32
   H+ + NADH + Maleylacetate -> NAD + 3-Oxoadipate  (cytosol)
   Genes: HFBJIN_04055 or HFBJIN_11770 or HFBJIN_13430 or HFBJIN_25270
   KEGG R02988; MetaNetX MNXR107871

2. 3-oxoadipate:NADP+ oxidoreductase (rxn02142_c0), EC 1.3.1.32
   H+ + NADPH + Maleylacetate -> NADP + 3-Oxoadipate  (cytosol)
   Genes: HFBJIN_04055 or HFBJIN_11770 or HFBJIN_13430 or HFBJIN_25270
   KEGG R02989; MetaNetX MNXR107872

3. maleylacetate reductase (rxn16086_c0), EC 1.3.1.32
   H+ + NADH + 5-Methylmaleylacetate -> NAD + 2-Methyl-3-oxoadipate  (cytosol)
   Genes: HFBJIN_04055 or HFBJIN_11770 or HFBJIN_13430 or HFBJIN_25270